BiGGr 562_58452: Reactions with no subsystem (part 2 of 5)
Organism: Escherichia coli (genome 562.58452)
579 reactions and 249 genes.

116. Glutaredoxin reductase (__Ecoli_panGEMs__GRXR)
   Glutaredoxin (oxidized) + 2 glutathionate(1-) → Glutaredoxin (reduced) + glutathione disulfide(2-)  (cytosol)
   Genes: OKBOCJPD_02678 or OKBOCJPD_00098 or OKBOCJPD_02038 or OKBOCJPD_02888

117. Ribonucleoside-diphosphate reductase (CDP) (glutaredoxin) (__Ecoli_panGEMs__RNDR3b)
   CDP(3-) + Glutaredoxin (reduced) → dCDP(3-) + Glutaredoxin (oxidized) + H2O  (cytosol)
   Genes: (OKBOCJPD_02888 and OKBOCJPD_01018 and OKBOCJPD_01017) or (OKBOCJPD_01018 and OKBOCJPD_01017 and OKBOCJPD_00098) or (OKBOCJPD_01018 and OKBOCJPD_01017 and OKBOCJPD_02678) or (OKBOCJPD_01018 and OKBOCJPD_01017 and OKBOCJPD_02038)

118. Ribonucleoside-diphosphate reductase (UDP) (glutaredoxin) (__Ecoli_panGEMs__RNDR4b)
   Glutaredoxin (reduced) + UDP(3-) → dUDP(3-) + Glutaredoxin (oxidized) + H2O  (cytosol)
   Genes: (OKBOCJPD_02888 and OKBOCJPD_01018 and OKBOCJPD_01017) or (OKBOCJPD_01018 and OKBOCJPD_01017 and OKBOCJPD_00098) or (OKBOCJPD_01018 and OKBOCJPD_01017 and OKBOCJPD_02038) or (OKBOCJPD_01018 and OKBOCJPD_01017 and OKBOCJPD_02678)

119. Phosphoadenylyl-sulfate reductase (glutaredoxin) (__Ecoli_panGEMs__PAPSR2)
   Glutaredoxin (reduced) + 3'-phosphonato-5'-adenylyl sulfate(4-) → Glutaredoxin (oxidized) + 2 hydron + adenosine 3',5'-bismonophosphate(4-) + sulfite  (cytosol)
   Genes: (OKBOCJPD_00098 and OKBOCJPD_00924) or (OKBOCJPD_02888 and OKBOCJPD_00924) or (OKBOCJPD_02678 and OKBOCJPD_00924) or (OKBOCJPD_02038 and OKBOCJPD_00924)

120. CDP-diacylglycerol synthetase (n-C18:1) (__Ecoli_panGEMs__DASYN181)
   CTP(4-) + hydron + 1,2-dioctadec-11-enoyl-sn-glycerol 3-phosphate → CDP-1,2-dioctadec-11-enoylglycerol + diphosphate(3-)  (cytosol)
   Genes: OKBOCJPD_03551

121. CDP-Diacylglycerol pyrophostatase (n-C18:1) (__Ecoli_panGEMs__CDAPPA181)
   CDP-1,2-dioctadec-11-enoylglycerol + H2O → cytidine 5'-monophosphate(2-) + 2 hydron + 1,2-dioctadec-11-enoyl-sn-glycerol 3-phosphate  (cytosol)
   Genes: OKBOCJPD_04205

122. Phosphatidate phosphatase (n-C18:1) (__Ecoli_panGEMs__PAPA181)
   H2O + 1,2-dioctadec-11-enoyl-sn-glycerol 3-phosphate → 1,2-di-[(11Z)-octadecenoyl]glycerol + phosphate  (cytosol)
   Genes: OKBOCJPD_02452

123. Diacylglycerol kinase (n-C18:1) (__Ecoli_panGEMs__DAGK181)
   1,2-di-[(11Z)-octadecenoyl]glycerol + ATP(4-) → ADP(3-) + hydron + 1,2-dioctadec-11-enoyl-sn-glycerol 3-phosphate  (cytosol)
   Genes: OKBOCJPD_04079

124. Enoyl-[acyl-carrier-protein] reductase (NADH) (n-C14:1) (__Ecoli_panGEMs__EAR141x)
   hydron + NADH(2-) + Trans-3-cis-7-myristoleoyl-[acyl-carrier protein] → NAD(1-) + Cis-tetradec-7-enoyl-[acyl-carrier protein] (n-C14:1)  (cytosol)
   Genes: OKBOCJPD_02441

125. Fatty-acyl-ACP hydrolase (__Ecoli_panGEMs__FA141ACPHi)
   H2O + Cis-tetradec-7-enoyl-[acyl-carrier protein] (n-C14:1) → Acyl carrier protein + hydron + myristoleate  (cytosol)
   Genes: OKBOCJPD_03313

126. Enoyl-[acyl-carrier-protein] reductase (NADPH) (n-C18:1) (__Ecoli_panGEMs__EAR181y)
   hydron + NADPH(4-) + Trans-3-cis-11-vacceoyl-[acyl-carrier protein] → NADP(3-) + Cis-octadec-11-enoyl-[acyl-carrier protein] (n-C18:1)  (cytosol)
   Genes: OKBOCJPD_02441

127. 3-oxoacyl-[acyl-carrier-protein] reductase (n-C14:0) (__Ecoli_panGEMs__3OAR140)
   3-Oxotetradecanoyl-[acyl-carrier protein] + hydron + NADPH(4-) ⇌ (R)-3-Hydroxytetradecanoyl-[acyl-carrier protein] + NADP(3-)  (cytosol)
   Genes: OKBOCJPD_02648

128. UDP-3-O-(3-hydroxymyristoyl)glucosamine acyltransferase (__Ecoli_panGEMs__U23GAAT)
   (R)-3-Hydroxytetradecanoyl-[acyl-carrier protein] + UDP-3-O-[(3R)-3-hydroxytetradecanoyl]-alpha-D-glucosamine(1-) → Acyl carrier protein + hydron + UDP-2,3-bis(3-hydroxytetradecanoyl)glucosamine  (cytosol)
   Genes: OKBOCJPD_03547

129. UDP-sugar hydrolase (__Ecoli_panGEMs__USHD)
   H2O + UDP-2,3-bis(3-hydroxytetradecanoyl)glucosamine → 2 hydron + lipid X(2-) + uridine 5'-monophosphate(2-)  (cytosol)
   Genes: OKBOCJPD_03190

130. CDP-diacylglycerol synthetase (n-C14:0) (__Ecoli_panGEMs__DASYN140)
   CTP(4-) + hydron + 1,2-dimyrsitoylphosphatidate(2-) → CDP-1,2-ditetradecanoylglycerol + diphosphate(3-)  (cytosol)
   Genes: OKBOCJPD_03551

131. Phosphatidylserine syntase (n-C14:0) (__Ecoli_panGEMs__PSSA140)
   CDP-1,2-ditetradecanoylglycerol + L-serine → cytidine 5'-monophosphate(2-) + hydron + Phosphatidylserine (ditetradecanoyl, n-C14:0)  (cytosol)
   Genes: OKBOCJPD_01096

132. Phosphatidylserine decarboxylase (n-C14:0) (__Ecoli_panGEMs__PSD140)
   hydron + Phosphatidylserine (ditetradecanoyl, n-C14:0) → CO2 + Phosphatidylethanolamine (ditetradecanoyl, n-C14:0)  (cytosol)
   Genes: OKBOCJPD_03958

133. CDP-diacylglycerol synthetase (n-C18:0) (__Ecoli_panGEMs__DASYN180)
   CTP(4-) + hydron + 1,2-dioctadecanoyl-sn-glycerol 3-phosphate → CDP-1,2-dioctadecanoylglycerol + diphosphate(3-)  (cytosol)
   Genes: OKBOCJPD_03551

134. Phosphatidylglycerol synthase (n-C18:0) (__Ecoli_panGEMs__PGSA180)
   CDP-1,2-dioctadecanoylglycerol + sn-glycerol 3-phosphate(2-) → cytidine 5'-monophosphate(2-) + hydron + Phosphatidylglycerophosphate (dioctadecanoyl, n-C18:0)  (cytosol)
   Genes: OKBOCJPD_01781

135. Phosphatidylglycerol phosphate phosphatase (n-C18:0) (__Ecoli_panGEMs__PGPP180)
   H2O + Phosphatidylglycerophosphate (dioctadecanoyl, n-C18:0) → Phosphatidylglycerol (dioctadecanoyl, n-C18:0) + phosphate  (cytosol)
   Genes: OKBOCJPD_03299 or OKBOCJPD_02452

136. Lysophospholipase L2 (acyltransferase, 2-acyl-glycerophosphoglycerol, n-C18:0) (__Ecoli_panGEMs__LPLIPAL2ATG180)
   2-Acyl-sn-glycero-3-phosphoglycerol (n-C18:0) + Phosphatidylglycerol (dioctadecanoyl, n-C18:0) → Acyl phosphatidylglycerol (n-C18:0) + sn-glycero-3-phosphoglycerol(1-)  (cytosol)
   Genes: OKBOCJPD_04304

137. Lysophospholipase L2 (acyltransferase, 2-acyl-glycerophosphoethanolamine, n-C18:0) (__Ecoli_panGEMs__LPLIPAL2ATE180)
   2-octadecanoyl-sn-glycero-3-phosphoethanolamine + Phosphatidylglycerol (dioctadecanoyl, n-C18:0) → Acyl phosphatidylglycerol (n-C18:0) + glycerophosphatidylethanolamine  (cytosol)
   Genes: OKBOCJPD_04304

138. CDP-diacylglycerol synthetase (n-C14:1) (__Ecoli_panGEMs__DASYN141)
   CTP(4-) + hydron + 1,2-ditetradec-7-enoyl-sn-glycerol 3-phosphate → CDP-1,2-ditetradec-7-enoylglycerol + diphosphate(3-)  (cytosol)
   Genes: OKBOCJPD_03551

139. CDP-Diacylglycerol pyrophostatase (n-C14:1) (__Ecoli_panGEMs__CDAPPA141)
   CDP-1,2-ditetradec-7-enoylglycerol + H2O → cytidine 5'-monophosphate(2-) + 2 hydron + 1,2-ditetradec-7-enoyl-sn-glycerol 3-phosphate  (cytosol)
   Genes: OKBOCJPD_04205

140. Phosphatidate phosphatase (n-C14:1) (__Ecoli_panGEMs__PAPA141)
   H2O + 1,2-ditetradec-7-enoyl-sn-glycerol 3-phosphate → 1,2-di-(7Z-tetradecenoyl)-sn-glycerol + phosphate  (cytosol)
   Genes: OKBOCJPD_02452

141. Diacylglycerol kinase (n-C14:1) (__Ecoli_panGEMs__DAGK141)
   1,2-di-(7Z-tetradecenoyl)-sn-glycerol + ATP(4-) → ADP(3-) + hydron + 1,2-ditetradec-7-enoyl-sn-glycerol 3-phosphate  (cytosol)
   Genes: OKBOCJPD_04079

142. Enoyl-[acyl-carrier-protein] reductase (NADH) (n-C18:0) (__Ecoli_panGEMs__EAR180x)
   hydron + NADH(2-) + Trans-octadec-2-enoyl-[acyl-carrier protein] → NAD(1-) + Octadecanoyl-ACP (n-C18:0ACP)  (cytosol)
   Genes: OKBOCJPD_02441

143. Acyl-(acyl carrier protein):phosphate acyltransferase (C18:0) (__Ecoli_panGEMs__ACPPAT180)
   hydron + Octadecanoyl-ACP (n-C18:0ACP) + phosphate → Acyl carrier protein + Octadecanoyl-phosphate (n-C18:0)  (cytosol)
   Genes: OKBOCJPD_02647 and OKBOCJPD_02651

144. Acyl-phosphate:glycerol-3-phosphate acyltransferase (C18:0) (__Ecoli_panGEMs__APG3PAT180)
   sn-glycerol 3-phosphate(2-) + Octadecanoyl-phosphate (n-C18:0) → 1-stearoyl-sn-glycero-3-phosphate(2-) + hydron + phosphate  (cytosol)
   Genes: OKBOCJPD_00658

145. Enoyl-[acyl-carrier-protein] reductase (NADPH) (n-C18:0) (__Ecoli_panGEMs__EAR180y)
   hydron + NADPH(4-) + Trans-octadec-2-enoyl-[acyl-carrier protein] → NADP(3-) + Octadecanoyl-ACP (n-C18:0ACP)  (cytosol)
   Genes: OKBOCJPD_02441

146. 3-oxoacyl-[acyl-carrier-protein] reductase (n-C16:0) (__Ecoli_panGEMs__3OAR160)
   3-Oxohexadecanoyl-[acyl-carrier protein] + hydron + NADPH(4-) ⇌ R-3-hydroxypalmitoyl-[acyl-carrier protein] + NADP(3-)  (cytosol)
   Genes: OKBOCJPD_02648

147. 3-hydroxyacyl-[acyl-carrier-protein] dehydratase (n-C16:0) (__Ecoli_panGEMs__3HAD160)
   R-3-hydroxypalmitoyl-[acyl-carrier protein] → H2O + Trans-Hexadec-2-enoyl-[acyl-carrier protein]  (cytosol)
   Genes: OKBOCJPD_02781 or OKBOCJPD_03546

148. Enoyl-[acyl-carrier-protein] reductase (NADPH) (n-C16:0) (__Ecoli_panGEMs__EAR160y)
   hydron + NADPH(4-) + Trans-Hexadec-2-enoyl-[acyl-carrier protein] → NADP(3-) + Palmitoyl-ACP (n-C16:0ACP)  (cytosol)
   Genes: OKBOCJPD_02441

149. 3-oxoacyl-[acyl-carrier-protein] synthase (n-C18:0) (__Ecoli_panGEMs__3OAS180)
   hydron + Malonyl-[acyl-carrier protein] + Palmitoyl-ACP (n-C16:0ACP) → 3-Oxooctadecanoyl-[acyl-carrier protein] + Acyl carrier protein + CO2  (cytosol)
   Genes: OKBOCJPD_02646 or OKBOCJPD_01362

150. 3-oxoacyl-[acyl-carrier-protein] reductase (n-C18:0) (__Ecoli_panGEMs__3OAR180)
   3-Oxooctadecanoyl-[acyl-carrier protein] + hydron + NADPH(4-) ⇌ (R)-3-Hydroxyoctadecanoyl-[acyl-carrier protein] + NADP(3-)  (cytosol)
   Genes: OKBOCJPD_02648

151. 3-hydroxyacyl-[acyl-carrier-protein] dehydratase (n-C18:0) (__Ecoli_panGEMs__3HAD180)
   (R)-3-Hydroxyoctadecanoyl-[acyl-carrier protein] → H2O + Trans-octadec-2-enoyl-[acyl-carrier protein]  (cytosol)
   Genes: OKBOCJPD_02781 or OKBOCJPD_03546

152. Biomass reaction (__Ecoli_panGEMs__BIOMASS_Ec_iML1515_core_75p37M)
   0.000223 (6R)-10-formyltetrahydrofolate(2-) [cytosol] + 2.6e-05 di-mu-sulfido-diiron(2+) [cytosol] + 0.000223 3-(all-trans-octaprenyl)benzene-1,2-diol [cytosol] + 0.00026 tetra-mu3-sulfido-tetrairon(2+) [cytosol] + 0.513689 L-alanine [cytosol] + 0.000223 (S)-S-adenosyl-L-methionine [cytosol] + 0.295792 L-argininium(1+) [cytosol] + 0.241055 L-asparagine [cytosol] + 0.241055 L-aspartate(1-) [cytosol] + 75.5522 ATP(4-) [cytosol] + 2e-06 biotinate [cytosol] + 0.005205 calcium(2+) [cytosol] + 0.005205 chloride [cytosol] + 0.000576 coenzyme A(4-) [cytosol] + 2.5e-05 cobalt(2+) [cytosol] + 0.133508 CTP(4-) [cytosol] + 0.000709 copper(2+) [cytosol] + 0.09158 L-cysteine zwitterion [cytosol] + 0.026166 dATP(4-) [cytosol] + 0.027017 dCTP(4-) [cytosol] + 0.027017 dGTP(4-) [cytosol] + 0.026166 dTTP(4-) [cytosol] + 0.000223 FAD [cytosol] + 0.006715 iron(2+) [cytosol] + 0.007808 iron(3+) [cytosol] + 0.26316 L-glutamine [cytosol] + 0.26316 L-glutamate(1-) [cytosol] + 0.612638 glycine [cytosol] + 0.215096 GTP(4-) [cytosol] + 70.0288 H2O [cytosol] + 0.094738 L-histidine zwitterion [cytosol] + 0.290529 L-isoleucine zwitterion [cytosol] + 0.195193 potassium(1+) [cytosol] + 0.019456 (KDO)2-lipid IVA(6-) [extracellular space] + 0.450531 L-leucine zwitterion [cytosol] + 0.343161 L-lysinium(1+) [cytosol] + 0.153686 L-methionine [cytosol] + 0.008675 magnesium(2+) [cytosol] + 0.000223 (6R)-5,10-methylenetetrahydrofolate(2-) [cytosol] + 0.000691 manganese(2+) [cytosol] + 7e-06 molybdate [cytosol] + 0.013894 Two disacharide linked murein units, pentapeptide crosslinked tetrapeptide (A2pm->D-ala) (middle of chain) [periplasm] + 0.001831 NAD(1-) [cytosol] + 0.000447 NADP(3-) [cytosol] + 0.013013 ammonium [cytosol] + 0.000323 nickel(2+) [cytosol] + 0.063814 1,2-dihexadecanoyl-sn-glycero-3-phosphoethanolamine zwitterion [periplasm] + 0.075214 Phosphatidylethanolamine (dihexadec-9enoyl, n-C16:1) [periplasm] + 0.185265 L-phenylalanine zwitterion [cytosol] + 0.000223 ferroheme b(2-) [cytosol] + 0.221055 L-proline [cytosol] + 0.000223 pyridoxal 5'-phosphate(2-) [cytosol] + 0.000223 riboflavin [cytosol] + 0.215792 L-serine [cytosol] + 0.000223 siroheme(8-) [cytosol] + 0.004338 sulfate [cytosol] + 9.8e-05 succinyl-CoA(5-) [cytosol] + 0.000223 (6S)-5,6,7,8-tetrahydrofolate(2-) [cytosol] + 0.000223 thiamine(1+) diphosphate(3-) [cytosol] + 0.253687 L-threonine zwitterion [cytosol] + 0.056843 L-tryptophan zwitterion [cytosol] + 0.137896 L-tyrosine [cytosol] + 5.5e-05 ditrans,polycis-undecaprenyl diphosphate(3-) [cytosol] + 0.144104 UTP(4-) [cytosol] + 0.423162 L-valine zwitterion [cytosol] + 0.000341 zinc(2+) [cytosol] → 75.3772 ADP(3-) [cytosol] + 75.3772 hydron [cytosol] + 75.3732 phosphate [cytosol] + 0.773903 diphosphate(3-) [cytosol]

153. Phosphatidylserine decarboxylase (n-C16:0) (__Ecoli_panGEMs__PSD160)
   hydron + Phosphatidylserine (dihexadecanoyl, n-C16:0) → CO2 + 1,2-dihexadecanoyl-sn-glycero-3-phosphoethanolamine zwitterion  (cytosol)
   Genes: OKBOCJPD_03958

154. Phosphatidylserine decarboxylase (n-C16:1) (__Ecoli_panGEMs__PSD161)
   hydron + Phosphatidylserine (dihexadec-9-enoyl, n-C16:1) → CO2 + Phosphatidylethanolamine (dihexadec-9enoyl, n-C16:1)  (cytosol)
   Genes: OKBOCJPD_03958

155. Cyclopropane fatty acid synthase (Phosphatidylethanolamine, n-C16:0) (__Ecoli_panGEMs__CFAS160E)
   2 (S)-S-adenosyl-L-methionine + Phosphatidylethanolamine (dihexadec-9enoyl, n-C16:1) → 2 S-adenosyl-L-homocysteine zwitterion + Cyclopropane phosphatidylethanolamine (dihexadec-9,10-cyclo-anoyl, n-C16:0 cyclo) + 2 hydron  (cytosol)
   Genes: OKBOCJPD_02030

156. Phosphatidylserine decarboxylase (n-C18:0) (__Ecoli_panGEMs__PSD180)
   hydron + Phosphatidylserine (dioctadecanoyl, n-C18:0) → CO2 + 1,2-distearoylphosphatidylethanolamine zwitterion  (cytosol)
   Genes: OKBOCJPD_03958

157. FAD reductase (__Ecoli_panGEMs__FADRx2)
   FAD + hydron + NADPH(4-) → FADH2(2-) + NADP(3-)  (cytosol)
   Genes: OKBOCJPD_00922 and OKBOCJPD_00923

158. Fe-enterobactin reduction (Fe(III)-unloading) (__Ecoli_panGEMs__FEENTERR1)
   FADH2(2-) + 2 Fe-enterobactin → 2 enterobactin + FAD + 2 iron(2+) + 2 hydron  (cytosol)

159. SUF [2Fe-2S] Synthesis (__Ecoli_panGEMs__S2FE2SS)
   ATP(4-) + FADH2(2-) + 2 iron(2+) + H2O + SufBCD scaffold complex + 2 SufSE with bound sulfur → ADP(3-) + FAD + 7 hydron + phosphate + SufBCD with bound [2Fe-2S] cluster + 2 SufSE sulfur acceptor complex  (cytosol)
   Genes: OKBOCJPD_02011 and OKBOCJPD_02008 and OKBOCJPD_02010 and OKBOCJPD_02009 and OKBOCJPD_02012

160. SUF [2Fe-2S] Transfer (__Ecoli_panGEMs__S2FE2ST)
   4 hydron + SufBCD with bound [2Fe-2S] cluster → di-mu-sulfido-diiron(2+) + SufBCD scaffold complex  (cytosol)
   Genes: OKBOCJPD_02009 and OKBOCJPD_02010 and OKBOCJPD_02007 and OKBOCJPD_02008

161. Biotin synthase (__Ecoli_panGEMs__BTS5)
   di-mu-sulfido-diiron(2+) + (S)-S-adenosyl-L-methionine + (4R,5S)-dethiobiotin(1-) → [2Fe-1S] desulfurated iron-sulfur cluster + biotinate + 5'-deoxyadenosine + hydron + L-methionine  (cytosol)
   Genes: OKBOCJPD_02964

162. SUF [2Fe-2S] regeneration (__Ecoli_panGEMs__S2FE2SR)
   [2Fe-1S] desulfurated iron-sulfur cluster + ATP(4-) + H2O + SufBCD scaffold complex + SufSE with bound sulfur → ADP(3-) + 5 hydron + phosphate + SufBCD with bound [2Fe-2S] cluster + SufSE sulfur acceptor complex  (cytosol)
   Genes: OKBOCJPD_02011 and OKBOCJPD_02012 and OKBOCJPD_02009 and OKBOCJPD_02010 and OKBOCJPD_02008

163. SUF [2Fe-2S] Synthesis II (__Ecoli_panGEMs__S2FE2SS2)
   ATP(4-) + FADH2(2-) + 2 iron(2+) + H2O + SufBCD with bound [2Fe-2S] cluster + 2 SufSE with bound sulfur → ADP(3-) + FAD + 7 hydron + phosphate + SufBCD with two bound [2Fe-2S] clusters + 2 SufSE sulfur acceptor complex  (cytosol)
   Genes: OKBOCJPD_02011 and OKBOCJPD_02008 and OKBOCJPD_02010 and OKBOCJPD_02009 and OKBOCJPD_02012

164. SUF [4Fe-4S] Reduction (__Ecoli_panGEMs__S4FE4SR)
   FADH2(2-) + 2 hydron + SufBCD with two bound [2Fe-2S] clusters → FAD + SufBCD with bound [4Fe-4S] cluster  (cytosol)
   Genes: OKBOCJPD_02009 and OKBOCJPD_02010 and OKBOCJPD_02008

165. SUF [4Fe-4S] Transfer (__Ecoli_panGEMs__S4FE4ST)
   4 hydron + SufBCD with bound [4Fe-4S] cluster → tetra-mu3-sulfido-tetrairon(2+) + SufBCD scaffold complex  (cytosol)
   Genes: OKBOCJPD_02009 and OKBOCJPD_02010 and OKBOCJPD_02007 and OKBOCJPD_02008

166. Lipoate synthase (__Ecoli_panGEMs__LIPOS)
   tetra-mu3-sulfido-tetrairon(2+) + 2 (S)-S-adenosyl-L-methionine + hydron + NAD(1-) + Octanoate (protein bound) → di-mu-sulfido-diiron(2+) + 2 5'-deoxyadenosine + 2 iron(2+) + Lipoate (protein bound) + 2 L-methionine + NADH(2-)  (cytosol)
   Genes: OKBOCJPD_03106

167. ISC [2Fe-2S] Synthesis (__Ecoli_panGEMs__I2FE2SS)
   FADH2(2-) + 2 iron(2+) + 2 IscS with bound sulfur + IscU scaffold protein → FAD + 6 hydron + 2 IscS sulfur acceptor protein + IscU with bound [2Fe-2S] cluster  (cytosol)
   Genes: OKBOCJPD_01151 and OKBOCJPD_01152

168. ISC Cysteine desulfuration (__Ecoli_panGEMs__ICYSDS)
   L-cysteine zwitterion + IscS sulfur acceptor protein → L-alanine + IscS with bound sulfur  (cytosol)
   Genes: OKBOCJPD_01151

169. MoaD sulfuration (nadh, assumed) (__Ecoli_panGEMs__MOADSUx)
   IscS with bound sulfur + MoaD Protein with bound AMP + NADH(2-) → adenosine 5'-monophosphate(2-) + IscS sulfur acceptor protein + MoaD Protein with thiocarboxylate + NAD(1-)  (cytosol)
   Genes: OKBOCJPD_02955 and OKBOCJPD_01151

170. Molybdopterin synthase (__Ecoli_panGEMs__MPTS)
   Cyclic pyranopterin monophosphate + copper(2+) + 2 MoaD Protein with thiocarboxylate → 5 hydron + 2 MoaD Protein with carboxylate + Molybdopterin  (cytosol)
   Genes: OKBOCJPD_02954 and OKBOCJPD_02955

171. Molybdopterin synthase sulfurylase (__Ecoli_panGEMs__MPTSS)
   ATP(4-) + hydron + MoaD Protein with carboxylate → MoaD Protein with bound AMP + diphosphate(3-)  (cytosol)
   Genes: OKBOCJPD_02913

172. Molybdopterin adenylyltransferase (__Ecoli_panGEMs__MPTAT)
   ATP(4-) + hydron + Molybdopterin → Adenylated molybdopterin + diphosphate(3-)  (cytosol)
   Genes: OKBOCJPD_03708

173. Bis-molybdenum cofactor synthase (__Ecoli_panGEMs__BMOCOS)
   Molybdenum cofactor + Adenylated molybdopterin → adenosine 5'-monophosphate(2-) + Bis-molybdenum cofactor + copper(2+)  (cytosol)
   Genes: OKBOCJPD_02912

174. Bis-molybdopterin guanine dinucleotide synthase (single GDP) (__Ecoli_panGEMs__BMOGDS1)
   Bis-molybdenum cofactor + GTP(4-) + hydron → Bis-molybdopterin mono-guanine dinucleotide + diphosphate(3-)  (cytosol)
   Genes: OKBOCJPD_04274 or (OKBOCJPD_04274 and OKBOCJPD_04275)

175. Bis-molybdopterin guanine dinucleotide synthase (__Ecoli_panGEMs__BMOGDS2)
   Bis-molybdopterin mono-guanine dinucleotide + GTP(4-) + hydron → Bis-molybdopterin guanine dinucleotide + diphosphate(3-)  (cytosol)
   Genes: (OKBOCJPD_04274 and OKBOCJPD_04275) or OKBOCJPD_04274

176. Tungsten bispterin cofactor synthase (__Ecoli_panGEMs__BWCOS)
   Adenylated molybdopterin + Tungsten binding cofactor → adenosine 5'-monophosphate(2-) + Tungsten bispterin cofactor + copper(2+)  (cytosol)
   Genes: OKBOCJPD_02912

177. Tungsten bispterin guanine dinucleotide synthase (single GDP) (__Ecoli_panGEMs__BWCOGDS1)
   Tungsten bispterin cofactor + GTP(4-) + hydron → Tungsten bispterin cofactor mono-guanine dinucleotide + diphosphate(3-)  (cytosol)
   Genes: (OKBOCJPD_04274 and OKBOCJPD_04275) or OKBOCJPD_04274

178. Tungsten bispterin guanine dinucleotide synthase (__Ecoli_panGEMs__BWCOGDS2)
   Tungsten bispterin cofactor mono-guanine dinucleotide + GTP(4-) + hydron → Tungsten bispterin cofactor guanine dinucleotide + diphosphate(3-)  (cytosol)
   Genes: (OKBOCJPD_04274 and OKBOCJPD_04275) or OKBOCJPD_04274

179. Tungsten pterin cofactor synthase (__Ecoli_panGEMs__WCOS)
   2 hydron + Adenylated molybdopterin + tungstate → adenosine 5'-monophosphate(2-) + copper(2+) + H2O + Tungsten binding cofactor  (cytosol)
   Genes: OKBOCJPD_02912

180. Molybdenum cofactor synthase (__Ecoli_panGEMs__MOCOS)
   2 hydron + molybdate + Adenylated molybdopterin → adenosine 5'-monophosphate(2-) + copper(2+) + H2O + Molybdenum cofactor  (cytosol)
   Genes: OKBOCJPD_02912

181. Molybdopterin guanine dinucleotide synthase (__Ecoli_panGEMs__MOGDS)
   GTP(4-) + hydron + Molybdenum cofactor → Molybdopterin guanine dinucleotide + diphosphate(3-)  (cytosol)
   Genes: (OKBOCJPD_04274 and OKBOCJPD_04275) or OKBOCJPD_04274

182. Molybdopterin cytidine dinucleotide synthase (__Ecoli_panGEMs__MOCDS)
   CTP(4-) + hydron + Molybdenum cofactor → Molybdopterin cytosine dinucleotide + diphosphate(3-)  (cytosol)
   Genes: OKBOCJPD_00814

183. Enoyl-[acyl-carrier-protein] reductase (NADH) (n-C14:0) (__Ecoli_panGEMs__EAR140x)
   hydron + NADH(2-) + Trans-Tetradec-2-enoyl-[acyl-carrier protein] → Myristoyl-ACP (n-C14:0ACP) + NAD(1-)  (cytosol)
   Genes: OKBOCJPD_02441

184. Endotoxin Synthesis (myristoyl transferase) (__Ecoli_panGEMs__EDTXS4)
   KDO(2)-lipid IV(A) with palmitoleoyl + Myristoyl-ACP (n-C14:0ACP) → Acyl carrier protein + Cold adapted KDO(2)-lipid (A)  (cytosol)
   Genes: OKBOCJPD_01835

185. Glycerol-3-phosphate acyltransferase (C14:0) (__Ecoli_panGEMs__G3PAT140)
   sn-glycerol 3-phosphate(2-) + Myristoyl-ACP (n-C14:0ACP) → 1-tetradecanoyl-sn-glycerol 3-phosphate + Acyl carrier protein  (cytosol)
   Genes: OKBOCJPD_02647 and OKBOCJPD_04080

186. 1-tetradecanoyl-sn-glycerol 3-phosphate O-acyltransferase (n-C14:0) (__Ecoli_panGEMs__AGPAT140)
   1-tetradecanoyl-sn-glycerol 3-phosphate + Myristoyl-ACP (n-C14:0ACP) → Acyl carrier protein + 1,2-dimyrsitoylphosphatidate(2-)  (cytosol)
   Genes: OKBOCJPD_00698

187. 3-oxoacyl-[acyl-carrier-protein] synthase (n-C16:0) (__Ecoli_panGEMs__3OAS160)
   hydron + Malonyl-[acyl-carrier protein] + Myristoyl-ACP (n-C14:0ACP) → 3-Oxohexadecanoyl-[acyl-carrier protein] + Acyl carrier protein + CO2  (cytosol)
   Genes: OKBOCJPD_01362 or OKBOCJPD_02646

188. Fatty-acyl-ACP hydrolase (__Ecoli_panGEMs__FA140ACPHi)
   H2O + Myristoyl-ACP (n-C14:0ACP) → Acyl carrier protein + hydron + tetradecanoate  (cytosol)
   Genes: OKBOCJPD_03313

189. Enoyl-[acyl-carrier-protein] reductase (NADPH) (n-C16:1) (__Ecoli_panGEMs__EAR161y)
   hydron + NADPH(4-) + Trans-3-cis-9-palmitoleoyl-[acyl-carrier protein] → Cis-hexadec-9-enoyl-[acyl-carrier protein] (n-C16:1) + NADP(3-)  (cytosol)
   Genes: OKBOCJPD_02441

190. Glycerol-3-phosphate acyltransferase (C16:1) (__Ecoli_panGEMs__G3PAT161)
   sn-glycerol 3-phosphate(2-) + Cis-hexadec-9-enoyl-[acyl-carrier protein] (n-C16:1) → 1-hexadec-9-enoyl-sn-glycerol 3-phosphate + Acyl carrier protein  (cytosol)
   Genes: OKBOCJPD_02647 and OKBOCJPD_04080

191. 1-hexadec-7-enoyl-sn-glycerol 3-phosphate O-acyltransferase (n-C16:1) (__Ecoli_panGEMs__AGPAT161)
   1-hexadec-9-enoyl-sn-glycerol 3-phosphate + Cis-hexadec-9-enoyl-[acyl-carrier protein] (n-C16:1) → Acyl carrier protein + 1,2-dihexadec-9-enoyl-sn-glycerol 3-phosphate  (cytosol)
   Genes: OKBOCJPD_00698

192. Fatty-acyl-ACP hydrolase (__Ecoli_panGEMs__FA161ACPHi)
   H2O + Cis-hexadec-9-enoyl-[acyl-carrier protein] (n-C16:1) → Acyl carrier protein + hydron + palmitoleate  (cytosol)
   Genes: OKBOCJPD_03313

193. 3-oxoacyl-[acyl-carrier-protein] synthase (n-C14:0) (__Ecoli_panGEMs__3OAS140)
   Dodecanoyl-ACP (n-C12:0ACP) + hydron + Malonyl-[acyl-carrier protein] → 3-Oxotetradecanoyl-[acyl-carrier protein] + Acyl carrier protein + CO2  (cytosol)
   Genes: OKBOCJPD_01362 or OKBOCJPD_02646

194. Enoyl-[acyl-carrier-protein] reductase (NADPH) (n-C10:0) (__Ecoli_panGEMs__EAR100y)
   hydron + NADPH(4-) + Trans-Dec-2-enoyl-[acyl-carrier protein] → Decanoyl-ACP (n-C10:0ACP) + NADP(3-)  (cytosol)
   Genes: OKBOCJPD_02441

195. Fatty-acyl-ACP hydrolase (__Ecoli_panGEMs__FA100ACPHi)
   Decanoyl-ACP (n-C10:0ACP) + H2O → Acyl carrier protein + decanoate + hydron  (cytosol)
   Genes: OKBOCJPD_03313

196. Enoyl-[acyl-carrier-protein] reductase (NADH) (n-C12:1) (__Ecoli_panGEMs__EAR121x)
   hydron + NADH(2-) + Trans-3-cis-5-dodecenoyl-[acyl-carrier protein] → Cis-dodec-5-enoyl-[acyl-carrier protein] (n-C12:1) + NAD(1-)  (cytosol)
   Genes: OKBOCJPD_02441

197. Sirohydrochlorin dehydrogenase (NAD) (__Ecoli_panGEMs__SHCHD2)
   precorrin-2(7-) + NAD(1-) → hydron + NADH(2-) + Sirohydrochlorin  (cytosol)
   Genes: OKBOCJPD_00346

198. Phosphatidylserine decarboxylase (n-C14:1) (__Ecoli_panGEMs__PSD141)
   hydron + Phosphatidylserine (ditetradec-7-enoyl, n-C14:1) → CO2 + Phosphatidylethanolamine (ditetradec-7-enoyl, n-C14:1)  (cytosol)
   Genes: OKBOCJPD_03958

199. Enoyl-[acyl-carrier-protein] reductase (NADH) (n-C10:0) (__Ecoli_panGEMs__EAR100x)
   hydron + NADH(2-) + Trans-Dec-2-enoyl-[acyl-carrier protein] → Decanoyl-ACP (n-C10:0ACP) + NAD(1-)  (cytosol)
   Genes: OKBOCJPD_02441

200. 4-amino-2-methyl-5-phosphomethylpyrimidine synthetase (__Ecoli_panGEMs__AMPMS2)
   5-amino-1-(5-phospho-D-ribosyl)imidazole + H2O + NAD(1-) → 4-amino-2-methyl-5-phosphonatooxymethylpyrimidine(2-) + 2 formate + 3 hydron + NADH(2-)  (cytosol)
   Genes: OKBOCJPD_04130

201. Enoyl-[acyl-carrier-protein] reductase (NADH) (n-C12:0) (__Ecoli_panGEMs__EAR120x)
   hydron + NADH(2-) + Trans-Dodec-2-enoyl-[acyl-carrier protein] → Dodecanoyl-ACP (n-C12:0ACP) + NAD(1-)  (cytosol)
   Genes: OKBOCJPD_02441

202. Glycerol-3-phosphate acyltransferase (C12:0) (__Ecoli_panGEMs__G3PAT120)
   Dodecanoyl-ACP (n-C12:0ACP) + sn-glycerol 3-phosphate(2-) → 1-lauroyl-sn-glycerol 3-phosphate(2-) + Acyl carrier protein  (cytosol)
   Genes: OKBOCJPD_02647 and OKBOCJPD_04080

203. Fatty-acyl-ACP hydrolase (__Ecoli_panGEMs__FA120ACPHi)
   Dodecanoyl-ACP (n-C12:0ACP) + H2O → Acyl carrier protein + dodecanoate + hydron  (cytosol)
   Genes: OKBOCJPD_03313

204. 2-acyl-glycerophospho-ethanolamine acyltransferase (n-C12:0) (__Ecoli_panGEMs__2AGPEAT120)
   2-Acyl-sn-glycero-3-phosphoethanolamine (n-C12:0) + ATP(4-) + dodecanoate → adenosine 5'-monophosphate(2-) + Phosphatidylethanolamine (didodecanoyl, n-C12:0) + diphosphate(3-)  (cytosol)
   Genes: OKBOCJPD_00847

205. 2-acyl-glycerophospho-glycerol acyltransferase (n-C12:0) (__Ecoli_panGEMs__2AGPGAT120)
   2-Acyl-sn-glycero-3-phosphoglycerol (n-C12:0) + ATP(4-) + dodecanoate → adenosine 5'-monophosphate(2-) + Phosphatidylglycerol (didodecanoyl, n-C12:0) + diphosphate(3-)  (cytosol)
   Genes: OKBOCJPD_00847

206. Enoyl-[acyl-carrier-protein] reductase (NADH) (n-C16:0) (__Ecoli_panGEMs__EAR160x)
   hydron + NADH(2-) + Trans-Hexadec-2-enoyl-[acyl-carrier protein] → NAD(1-) + Palmitoyl-ACP (n-C16:0ACP)  (cytosol)
   Genes: OKBOCJPD_02441

207. Fatty-acyl-ACP hydrolase (__Ecoli_panGEMs__FA160ACPHi)
   H2O + Palmitoyl-ACP (n-C16:0ACP) → Acyl carrier protein + hydron + hexadecanoate  (cytosol)
   Genes: OKBOCJPD_03313

208. Enoyl-[acyl-carrier-protein] reductase (NADPH) (n-C14:0) (__Ecoli_panGEMs__EAR140y)
   hydron + NADPH(4-) + Trans-Tetradec-2-enoyl-[acyl-carrier protein] → Myristoyl-ACP (n-C14:0ACP) + NADP(3-)  (cytosol)
   Genes: OKBOCJPD_02441

209. Acyl-(acyl carrier protein):phosphate acyltransferase (C14:0) (__Ecoli_panGEMs__ACPPAT140)
   hydron + Myristoyl-ACP (n-C14:0ACP) + phosphate → Acyl carrier protein + Tetradecanoyl-phosphate (n-C14:0)  (cytosol)
   Genes: OKBOCJPD_02647 and OKBOCJPD_02651

210. Acyl-phosphate:glycerol-3-phosphate acyltransferase (C14:0) (__Ecoli_panGEMs__APG3PAT140)
   sn-glycerol 3-phosphate(2-) + Tetradecanoyl-phosphate (n-C14:0) → 1-tetradecanoyl-sn-glycerol 3-phosphate + hydron + phosphate  (cytosol)
   Genes: OKBOCJPD_00658

211. Phosphatidylserine decarboxylase (n-C12:0) (__Ecoli_panGEMs__PSD120)
   hydron + Phosphatidylserine (didodecanoyl, n-C12:0) → CO2 + Phosphatidylethanolamine (didodecanoyl, n-C12:0)  (cytosol)
   Genes: OKBOCJPD_03958

212. Enoyl-[acyl-carrier-protein] reductase (NADH) (n-C4:0) (__Ecoli_panGEMs__EAR40x)
   But-2-enoyl-[acyl-carrier protein] + hydron + NADH(2-) → Butyryl-ACP (n-C4:0ACP) + NAD(1-)  (cytosol)
   Genes: OKBOCJPD_02441

213. Gamma-hydroxybutyrate dehydrogenase (NADH) (__Ecoli_panGEMs__GHBDHx)
   hydron + NADH(2-) + 4-oxobutanoate ⇌ Gamma-hydroxybutyrate + NAD(1-)  (cytosol)
   Genes: OKBOCJPD_04247

214. glyceraldehyde-3-phosphate dehydrogenase (GAPD:2)
   glyceraldehyde 3-phosphate(2-) + NAD(1-) + phosphate ⇌ 3-phosphonato-D-glyceroyl phosphate(4-) + hydron + NADH(2-)  (cytosol)
   Genes: OKBOCJPD_02305

215. Phosphatidylserine decarboxylase (n-C18:1) (__Ecoli_panGEMs__PSD181)
   hydron + Phosphatidylserine (dioctadec-11-enoyl, n-C18:1) → CO2 + Phosphatidylethanolamine (dioctadec-11-enoyl, n-C18:1)  (cytosol)
   Genes: OKBOCJPD_03958

216. Cyclopropane fatty acid synthase (Phosphatidylethanolamine, n-C18:0) (__Ecoli_panGEMs__CFAS180E)
   2 (S)-S-adenosyl-L-methionine + Phosphatidylethanolamine (dioctadec-11-enoyl, n-C18:1) → 2 S-adenosyl-L-homocysteine zwitterion + Cyclopropane phosphatidylethanolamine (dioctadec-11,12-cyclo-anoyl, n-C18:0 cyclo) + 2 hydron  (cytosol)
   Genes: OKBOCJPD_02030

217. Enoyl-[acyl-carrier-protein] reductase (NADH) (n-C6:0) (__Ecoli_panGEMs__EAR60x)
   hydron + NADH(2-) + Trans-Hex-2-enoyl-[acyl-carrier protein] → Hexanoyl-ACP (n-C6:0ACP) + NAD(1-)  (cytosol)
   Genes: OKBOCJPD_02441

218. 2-dehydro-3-deoxy-D-gluconate:NAD+ 5-oxidoreductase (__Ecoli_panGEMs__R01542)
   2-dehydro-3-deoxy-D-gluconate + NAD(1-) → Ecoli_panGEMs__C04349 + hydron + NADH(2-)  (cytosol)
   Genes: OKBOCJPD_03907

219. Enoyl-[acyl-carrier-protein] reductase (NADH) (n-C8:0) (__Ecoli_panGEMs__EAR80x)
   hydron + NADH(2-) + Trans-Oct-2-enoyl-[acyl-carrier protein] → NAD(1-) + Octanoyl-ACP (n-C8:0ACP)  (cytosol)
   Genes: OKBOCJPD_02441

220. Lipoyl(octanoyl) transferase (__Ecoli_panGEMs__LIPOCT)
   hydron + Octanoyl-ACP (n-C8:0ACP) → Acyl carrier protein + Octanoate (protein bound)  (cytosol)
   Genes: OKBOCJPD_03102

221. NADH peroxidase (NADHPO), EC 1.11.1.1
   hydrogen peroxide + hydron + NADH(2-) → 2 H2O + NAD(1-)  (cytosol)
   Genes: OKBOCJPD_03127 and OKBOCJPD_03128

222. Pyruvate synthase (__Ecoli_panGEMs__POR5)
   coenzyme A(4-) + 2 Flavodoxin semi oxidized + pyruvate ⇌ acetyl-CoA(4-) + CO2 + 2 Flavodoxin reduced + hydron  (cytosol)
   Genes: (OKBOCJPD_02338 and OKBOCJPD_03057) or (OKBOCJPD_02338 and OKBOCJPD_00796)

223. 2C-methyl-D-erythritol 2,4 cyclodiphosphate dehydratase (__Ecoli_panGEMs__MECDPDH5)
   2-C-methyl-D-erythritol 2,4-cyclic diphosphate(2-) + 2 Flavodoxin reduced + hydron → 2 Flavodoxin semi oxidized + (2E)-4-hydroxy-3-methylbut-2-enyl diphosphate(3-) + H2O  (cytosol)
   Genes: (OKBOCJPD_01166 and OKBOCJPD_00796) or (OKBOCJPD_01166 and OKBOCJPD_03057)

224. Flavodoxin reductase (NADPH) (__Ecoli_panGEMs__FLDR2)
   2 Flavodoxin semi oxidized + NADPH(4-) → 2 Flavodoxin reduced + hydron + NADP(3-)  (cytosol)
   Genes: (OKBOCJPD_04199 and OKBOCJPD_00796) or (OKBOCJPD_04199 and OKBOCJPD_03057)

225. Ribonucleoside-triphosphate reductase (ATP) (flavodoxin) (__Ecoli_panGEMs__RNTR1c2)
   ATP(4-) + 2 Flavodoxin reduced + 2 hydron → dATP(4-) + 2 Flavodoxin semi oxidized + H2O  (cytosol)
   Genes: (OKBOCJPD_04199 and OKBOCJPD_03057 and OKBOCJPD_03877 and OKBOCJPD_03878) or (OKBOCJPD_04199 and OKBOCJPD_00796 and OKBOCJPD_03877 and OKBOCJPD_03878) or (OKBOCJPD_03057 and OKBOCJPD_03877) or (OKBOCJPD_00796 and OKBOCJPD_03877)

226. Ribonucleoside-triphosphate reductase (GTP) (flavodoxin) (__Ecoli_panGEMs__RNTR2c2)
   2 Flavodoxin reduced + GTP(4-) + 2 hydron → dGTP(4-) + 2 Flavodoxin semi oxidized + H2O  (cytosol)
   Genes: (OKBOCJPD_04199 and OKBOCJPD_00796 and OKBOCJPD_03877 and OKBOCJPD_03878) or (OKBOCJPD_00796 and OKBOCJPD_03877) or (OKBOCJPD_04199 and OKBOCJPD_03057 and OKBOCJPD_03877 and OKBOCJPD_03878) or (OKBOCJPD_03057 and OKBOCJPD_03877)